One subsystem of AGORA2 Fusobacterium nucleatum subsp animalis 3 1 33, a genome-scale metabolic model of Fusobacterium nucleatum subsp animalis 3 1 33, version 2.01: 8 reactions and 14 genes.

1. Carbamoyl-Phosphate Synthase (Glutamine-Hydrolysing), EC 6.3.5.5
   2 ATP + L-glutamine + H2O + Bicarbonate → 2 ADP + Carbamoyl phosphate + L-glutamate + 2 H+ + phosphate  (cytosol)
   Genes: 469603.3.2068_1.peg or 469603.3.2069_4.peg

2. aspartate carbamoyltransferase, EC 2.1.3.2
   L-aspartate + Carbamoyl phosphate → N-Carbamoyl-L-aspartate + H+ + phosphate  (cytosol)
   Genes: 469603.3.2071_5.peg

3. Dihydroorotase, EC 3.5.2.3
   (S)-dihydroorotate + H2O ⇌ N-Carbamoyl-L-aspartate + H+  (cytosol)
   Genes: 469603.3.2070_6.peg

4. CTP Synthase (Glutamine), EC 6.3.4.2
   ATP + L-glutamine + H2O + UTP → ADP + CTP + L-glutamate + 2 H+ + phosphate  (cytosol)

5. (S)-Dihydroorotateoxygen oxidoreductase, EC 1.3.3.1
   (S)-dihydroorotate + O2 → Hydrogen peroxide + Orotate  (cytosol)
   Genes: 469603.3.peg.2066 and 469603.3.peg.2067

6. Orotidine-5-phosphate pyrophosphate phosphoribosyltransferase, EC 2.4.2.10
   Orotate + 5-Phospho-alpha-D-ribose 1-diphosphate → Orotidine 5-phosphate + Diphosphate  (cytosol)
   Genes: 469603.3.2062_13.peg

7. Orotidine-5-Phosphate Decarboxylase, EC 4.1.1.23
   H+ + Orotidine 5-phosphate → CO2 + UMP  (cytosol)
   Genes: 469603.3.2064_14.peg

8. yUMP synthetase, EC 4.2.1.70
   alpha-D-Ribose 5-phosphate + uracil ⇌ H2O + Pseudouridine 5-phosphate  (cytosol)
   Genes: (469603.3.peg.112 and 469603.3.peg.1773 and 469603.3.peg.37) or (469603.3.peg.148 and 469603.3.peg.1773 and 469603.3.peg.37) or (469603.3.peg.1723 and 469603.3.peg.574)

Subsystem: Pyrimidine synthesis